Path2Models BMID000000142629: Retinol metabolism
Organism: Lactococcus lactis subsp. lactis IO-1
2 reactions and 1 gene.
The model assigns no subsystems; reactions are grouped by the KEGG pathway of their KEGG reaction, so a group may be only a fragment of its pathway. Arrows are two-way because the pipeline did not curate directions.

1. retinol:NAD+ oxidoreductase (MNXR4592_i), EC 1.1.1.1, 1.1.1.105
   H(+) + NADH(2-) + retinal <-> all-trans-retinol + NAD(+)  (intracellular)
   Genes: lilo_1790

2. retinol: NADP+ oxidoreductase (MNXR4593_i), EC 1.1.1.-, 1.1.1.105, 1.1.1.300
   H(+) + retinal + NADPH <-> all-trans-retinol + NADP(+)  (intracellular)
   Genes: lilo_1790